# 1-Acyl-sn-glycero-3-phosphoethanolamine (N-C14:0) metabolism (SMP0697422)

Organism: Cedecea davisae DSM 4568
Category: Metabolite Pathway / Metabolic
Propagated by homology from SMP0653278

## Summary
The metabolism of 1-Acyl-sn-glycero-3-phosphoethanolamine compounds represents a tightly coordinated sequence of biosynthetic and degradative processes that connect lipid metabolism with central carbon pathways such as glycolysis. The pathway typically begins with the formation of glycerol 3-phosphate, generated through the NADPH-dependent reduction of dihydroxyacetone phosphate (DHAP) by glycerol-3-phosphate dehydrogenase, linking the lipid pathway to glycolytic intermediates. This glycerol 3-phosphate then serves as a foundational scaffold for phospholipid biosynthesis. In the first acylation step, glycerol-3-phosphate acyltransferase transfers an acyl group from a corresponding acyl-CoA (such as lauroyl-, myristoyl-, or palmitoyl-CoA) to the sn-1 position, producing a lysophosphatidic acid (LysoPA) species. A second acyl chain, typically unsaturated, is added at the sn-2 position by 1-acylglycerol-3-phosphate O-acyltransferase, forming a fully acylated phosphatidic acid (PA). This PA is then activated by CDP-diglyceride synthetase using cytidine triphosphate (CTP) to yield CDP-diacylglycerol (CDP-DG), a key intermediate in the biosynthesis of phospholipids. Through the action of phosphatidylserine synthase, L-serine is incorporated to form phosphatidylserine (PS), which is subsequently decarboxylated by phosphatidylserine decarboxylase to produce phosphatidylethanolamine (PE). This PE can then undergo N-acylation of its ethanolamine headgroup, catalyzed by phospholipase A1, which transfers an additional acyl group (often saturated) from an acyl-CoA to form 1-Acyl-sn-glycero-3-phosphoethanolamine (N-acyl-PE). At this point, the N-acyl-PE molecule may function as a membrane-associated signaling or structural lipid. However, it can also be routed back into central metabolism. Glycerophosphoryl diester phosphodiesterase hydrolyzes the compound to yield 1-acyl-sn-glycerol 3-phosphate, ethanolamine, and a proton. The liberated ethanolamine is further catabolized by ethanolamine ammonia-lyase, which converts it into acetaldehyde and ammonia. Acetaldehyde is then oxidized by acetaldehyde dehydrogenase in the presence of NAD⁺ and Coenzyme A to form acetyl-CoA, a core metabolic intermediate that feeds directly into the TCA cycle or glycolysis via the acetyl-CoA.